Lipopolysaccharide biosynthesis in Spiroplasma mirum ATCC 29335
Subsystem of KBase model GCF_000565195.1, a genome-scale metabolic model of Spiroplasma mirum ATCC 29335. It holds 18 reactions.
The model file names no subsystems; reactions are grouped by the subsystem or pathway that their identifiers have in BiGG, VMH, KEGG or MetaCyc, so a group may be only a fragment of its pathway.

1. D-glycero-beta-D-manno-heptose-7-phosphate aldose-ketose-isomerase, EC 5.3.1.28
   Sedoheptulose7-phosphate => D-Glycero-D-manno-heptose7-phosphate  (cytosol)

2. ATP:D-glycero-beta-D-manno-heptose 7-phosphate 1-phosphotransferase, EC 2.7.1.167
   ATP + D-Glycero-D-manno-heptose7-phosphate => ADP + H+ + D-Glycero-D-manno-heptose1-7-bisphosphate  (cytosol)

3. D-glycero-beta-D-manno-heptose 1,7-bisphosphate 7-phosphohydrolase, EC 3.1.3.82
   H2O + D-Glycero-D-manno-heptose1-7-bisphosphate => Phosphate + D-Glycero-D-manno-heptose1-phosphate  (cytosol)

4. ATP:D-glycero-beta-D-manno-heptose 1-phosphate adenylyltransferase, EC 2.7.7.70
   ATP + D-Glycero-D-manno-heptose1-phosphate => PPi + ADP-D-glycero-D-manno-heptose  (cytosol)

5. ADP-D-glycero-D-manno-heptose 6-epimerase, EC 5.1.3.20
   ADP-D-glycero-D-manno-heptose => ADP-L-glycero-D-manno-heptose  (cytosol)

6. (R)-3-Hydroxytetradecanoly-[acyl-carrier-protein]:UDP-N-acetyl-glucosamine 3-O-(3-hydroxytetradecanoyl)transferase, EC 2.3.1.129
   UDP-N-acetylglucosamine + H+ + HMA => UDP-3-O-(beta-hydroxymyristoyl)-N-acetylglucosamine + ACP  (cytosol)

7. UDP-3-O-[(3R)-3-hydroxymyristoyl]-N-acetylglucosamine amidohydrolase, EC 3.5.1.108
   H2O + UDP-3-O-(beta-hydroxymyristoyl)-N-acetylglucosamine => Acetate + UDP-3-O-(beta-hydroxymyristoyl)-D-glucosamine  (cytosol)

8. (3R)-3-hydroxymyristoyl-[acyl-carrier protein]:UDP-3-O-[(3R)-3-hydroxymyristoyl]-alpha-D-glucosamine N-acetyltransferase, EC 2.3.1.191
   UDP-3-O-(beta-hydroxymyristoyl)-D-glucosamine + HMA => UDP-2,3-bis(3-hydroxytetradecanoyl)glucosamine + ACP  (cytosol)

9. UDP-2,3-bis[(3R)-3-hydroxymyristoyl]-alpha-D-glucosamine 2,3-bis[(3R)-3-hydroxymyristoyl]-beta-D-glucosaminyl 1-phosphate phosphohydrolase, EC 3.6.1.54
   H2O + UDP-2,3-bis(3-hydroxytetradecanoyl)glucosamine => 2 H+ + UMP + Lipid X  (cytosol)

10. UDP-2,3-bis(3-hydroxytetradecanoyl)glucosamine:2,3-bis-(3-hydroxytetradecanoyl)-alpha-D-glucosaminyl-1-phosphate 2,3-bis(3-hydroxytetradecanoyl)-glucosaminyltransferase, EC 2.4.1.182
   UDP-2,3-bis(3-hydroxytetradecanoyl)glucosamine + Lipid X => UDP + Lipid A disaccharide  (cytosol)

11. ATP:2,3,2',3'-tetrakis(3-hydroxytetradecanoyl)-D-glucosaminyl-beta-D-1,6-glucosaminyl-alpha-phosphate 4-O'-phosphotransferase, EC 2.7.1.130
   ATP + Lipid A disaccharide => ADP + H+ + Lipid IV(A)  (cytosol)

12. CMP-3-deoxy-D-manno-oct-2-ulosonate:lipid IVA 3-deoxy-D-manno-oct-2-ulosonate transferase, EC 2.4.99.12
   CMP-KDO + Lipid IV(A) => CMP + H+ + KDO-lipid IV(A)  (cytosol)

13. CMP-3-deoxy-D-manno-oct-2-ulosonate:(KDO)-lipid IVA 3-deoxy-D-manno-oct-2-ulosonate transferase, EC 2.4.99.13
   CMP-KDO + KDO-lipid IV(A) => CMP + H+ + kdo2-lipid iva  (cytosol)

14. Endotoxin Synthesis (lauroyl transferase), EC 2.3.1.-, 2.3.1.241
   kdo2-lipid iva + Dodecanoyl-ACP => Lauroyl-KDO2-lipid IV(A) + ACP  (cytosol)

15. Endotoxin Synthesis (myristoyl transferase), EC 2.3.1.-
   Lauroyl-KDO2-lipid IV(A) + Myristoyl-ACP => kdo2-lipid a + ACP  (cytosol)

16. phosphoenolpyruvate:D-arabinose-5-phosphate C-(1-carboxyvinyl)transferase (phosphate-hydrolysing, 2-carboxy-2-oxoethyl-forming), EC 2.5.1.55, 4.1.2.16
   H2O + Phosphoenolpyruvate + D-Arabinose5-phosphate => Phosphate + 3-Deoxy-D-manno-octulosonate8-phosphate  (cytosol)

17. 3-Deoxy-D-manno-octulosonate-8-phosphate 8-phosphohydrolase, EC 3.1.3.45
   H2O + 3-Deoxy-D-manno-octulosonate8-phosphate => Phosphate + KDO  (cytosol)

18. CTP:3-deoxy-D-manno-octulosonate cytidylyltransferase, EC 2.7.7.38
   CTP + KDO => PPi + H+ + CMP-KDO  (cytosol)